alpha_day_RS_DM (Subasree514/Flux_Simulations): L-valine degradation I
Organism: an organism or community that the file does not name
4 reactions.

reaction | equation | compartment | EC | gene rule | PMID
MEPROPCOA-FAD-RXN:2-methylacyl-CoA dehydrogenase | ISOBUTYRYL-COA [mitochondrion] + UBIQUINONE [mitochondrion innermembrane interacting with cristal space] => METHACRYL-COA [mitochondrion] + UBIQUINOL [mitochondrion innermembrane interacting with cristal space] | several | 1.3.99.12 | - | -
METHYLACYLYLCOA-HYDROXY-RXN:Enoyl-CoA hydratase | METHACRYL-COA + H2O => (S)-3-hydroxy-isobutanoyl-CoA | mitochondrion | 4.2.1.17 | - | -
3-HYDROXYISOBUTYRYL-COA-HYDROLASE-RXN:NIL | (S)-3-hydroxy-isobutanoyl-CoA + H2O => CO-A + (S)-3-hydroxy-isobutanoate + H+ | mitochondrion | 3.1.2.4 | - | -
3-HYDROXYISOBUTYRATE-DEHYDROGENASE-RXN:NIL | (S)-3-hydroxy-isobutanoate + NAD => CH3-MALONATE-S-ALD + NADH + H+ | mitochondrion | 1.1.1.31 | - | -